P3_H7 (Mvgnu/glyclact): Glycine, serine and threonine metabolism
Organism: an organism or community that the file does not name
3 reactions and 2 genes.
The model file names no subsystems; reactions are grouped by the subsystem or pathway that their identifiers have in BiGG, VMH, KEGG or MetaCyc, so a group may be only a fragment of its pathway.

reaction | equation | compartment | EC | gene rule | PMID
ALAS | Glycine + H+ + Succinyl-CoA ⇌ 5-Amino-4-oxopentanoate + CO2 + CoA | cytosol | - | - | -
BETALDHx: Betaine-aldehyde dehydrogenase | Betaine aldehyde + H2O + NAD+ → Glycine betaine + 2 H+ + NADH | cytosol | 1.2.1.8 | NDCMDGGI_00080 | -
GCCa: Glycine-cleavage complex | Glycine + H+ + Lipoylprotein S2X → S Aminomethyldihydrolipoylprotein CH6NS2X + CO2 | cytosol | 1.4.4.2 | NDCMDGGI_01301 | -